Fatty acid biosynthesis in Tetrapisispora blattae (strain ATCC 34711 / CBS 6284 / DSM 70876 / NBRC 10599 / NRRL Y-10934 / UCD 77-7)
Subsystem of Path2Models BMID000000142127, a genome-scale metabolic model of Tetrapisispora blattae (strain ATCC 34711 / CBS 6284 / DSM 70876 / NBRC 10599 / NRRL Y-10934 / UCD 77-7). It holds 45 reactions and 13 genes.
The model assigns no subsystems; reactions are grouped by the KEGG pathway of their KEGG reaction, so a group may be only a fragment of its pathway. Arrows are two-way because the pipeline did not curate directions.

- H(+) + NADH(2-) + trans-Hexadec-2-enoyl-[acp] <=> NAD(+) + palmitoyl-[acyl-carrier protein] in the intracellular. Hexadecanoyl-[acyl-carrier protein]:malonyl-CoA C-acyltransferase(decarboxylating, oxoacyl- and enoyl-reducing) (EC 1.3.1.9, 2.3.1.86), encoded by FAS1 [TBLA_0I03120].
- CO(2) + 3-Oxostearoyl-[acp] + holo-[acyl-carrier protein] <=> carboxyacetyl-[acyl-carrier protein] + palmitoyl-[acyl-carrier protein] in the intracellular. R07762 (EC 2.3.1.179, 2.3.1.199, 2.3.1.41), encoded by CEM1 [TBLA_0C04630] or ELO3 [TBLA_0I02760].
- H2O + palmitoyl-[acyl-carrier protein] <=> H(+) + palmitate + holo-[acyl-carrier protein] in the intracellular. Oleoyl-[acyl-carrier protein] hydrolase (EC 2.3.1.85, 3.1.2.14), encoded by FAS1 [TBLA_0I03120].
- CO(2) + 3-oxopalmitoyl-[acyl-carrier protein] + holo-[acyl-carrier protein] <=> carboxyacetyl-[acyl-carrier protein] + myristoyl-[acyl-carrier protein] in the intracellular. Tetradecanoyl-[acyl-carrier protein]:malonyl-[acyl-carrier-protein] C-acyltransferase (decarboxylating) (EC 2.3.1.179, 2.3.1.180, 2.3.1.41, 2.3.1.85, 2.3.1.86), encoded by CEM1 [TBLA_0C04630] or FAS2 [TBLA_0C02010].
- CO(2) + 3-Oxotetradecanoyl-[acp] + holo-[acyl-carrier protein] <=> carboxyacetyl-[acyl-carrier protein] + a dodecanoyl-[acp] in the intracellular. dodecanoyl-[acyl-carrier-protein]:malonyl-[acyl-carrier-protein] C-acyltransferase (decarboxylating) (EC 2.3.1.179, 2.3.1.180, 2.3.1.41, 2.3.1.85, 2.3.1.86), encoded by CEM1 [TBLA_0C04630] or FAS2 [TBLA_0C02010].
- H(+) + NADH(2-) + trans-Dodec-2-enoyl-[acp] <=> a dodecanoyl-[acp] + NAD(+) in the intracellular. Dodecanoyl-[acyl-carrier protein]:malonyl-CoA C-acyltransferase(decarboxylating, oxoacyl- and enoyl-reducing) (EC 1.3.1.9, 2.3.1.86), encoded by FAS1 [TBLA_0I03120].
- H(+) + trans-Dodec-2-enoyl-[acp] + NADPH <=> NADP(+) + a dodecanoyl-[acp] in the intracellular. Dodecanoyl-[acyl-carrier protein]: malonyl-CoA C-acyltransferase(decarboxylating, oxoacyl- and enoyl-reducing and thioester-hydrolysing) (EC 1.3.1.10, 2.3.1.85), encoded by FAS1 [TBLA_0I03120].
- H(+) + 3-oxopalmitoyl-[acyl-carrier protein] + NADPH <=> (3R)-3-Hydroxypalmitoyl-[acyl-carrier protein] + NADP(+) in the intracellular. (3R)-3-Hydroxypalmitoyl-[acyl-carrier-protein]:NADP+ oxidoreductase (EC 1.1.1.100, 2.3.1.85, 2.3.1.86), encoded by FAS2 [TBLA_0C02010].
- H2O + trans-Hexadec-2-enoyl-[acp] <=> (3R)-3-Hydroxypalmitoyl-[acyl-carrier protein] in the intracellular. (3R)-3-Hydroxypalmitoyl-[acyl-carrier-protein] hydro-lyase (EC 2.3.1.85, 2.3.1.86, 4.2.1.59, 4.2.1.61), encoded by FAS1 [TBLA_0I03120].
- H(+) + 3-Oxotetradecanoyl-[acp] + NADPH <=> (3R)-3-Hydroxytetradecanoyl-[acyl-carrier protein] + NADP(+) in the intracellular. (3R)-3-Hydroxytetradecanoyl-[acyl-carrier-protein]:NADP+ oxidoreductase (EC 1.1.1.100, 2.3.1.85, 2.3.1.86), encoded by FAS2 [TBLA_0C02010].
- H2O + trans-Tetradec-2-enoyl-[acp] <=> (3R)-3-Hydroxytetradecanoyl-[acyl-carrier protein] in the intracellular. (3R)-3-Hydroxypalmitoyl-[acyl-carrier-protein] hydro-lyase (EC 2.3.1.85, 2.3.1.86, 4.2.1.59, 4.2.1.61), encoded by FAS1 [TBLA_0I03120].
- H(+) + 3-Oxododecanoyl-[acp] + NADPH <=> (R)-3-Hydroxydodecanoyl-[acp] + NADP(+) in the intracellular. (3R)-3-Hydroxydodecanoyl-[acyl-carrier-protein]:NADP+ oxidoreductase (EC 1.1.1.100, 2.3.1.85, 2.3.1.86), encoded by FAS2 [TBLA_0C02010].
- H2O + trans-Dodec-2-enoyl-[acp] <=> (R)-3-Hydroxydodecanoyl-[acp] in the intracellular. (3R)-3-Hydroxybutanoyl-[acyl-carrier-protein] hydro-lyase (EC 2.3.1.85, 2.3.1.86, 4.2.1.58, 4.2.1.59, 4.2.1.60, 4.2.1.61), encoded by FAS1 [TBLA_0I03120].
- H(+) + 3-Oxodecanoyl-[acp] + NADPH <=> (3R)-3-Hydroxydecanoyl-[acyl-carrier protein] + NADP(+) in the intracellular. (3R)-3-Hydroxydecanoyl-[acyl-carrier-protein]:NADP+ oxidoreductase (EC 1.1.1.100, 2.3.1.85, 2.3.1.86), encoded by FAS2 [TBLA_0C02010].
- H2O + trans-Dec-2-enoyl-[acp] <=> (3R)-3-Hydroxydecanoyl-[acyl-carrier protein] in the intracellular. (3R)-3-Hydroxybutanoyl-[acyl-carrier-protein] hydro-lyase (EC 2.3.1.85, 2.3.1.86, 4.2.1.58, 4.2.1.59, 4.2.1.60, 4.2.1.61), encoded by FAS1 [TBLA_0I03120].
- H(+) + 3-Oxooctanoyl-[acp] + NADPH <=> (3R)-3-Hydroxyoctanoyl-[acyl-carrier protein] + NADP(+) in the intracellular. (3R)-3-Hydroxyoctanoyl-[acyl-carrier-protein]:NADP+ oxidoreductase (EC 1.1.1.100, 2.3.1.85, 2.3.1.86), encoded by FAS2 [TBLA_0C02010].
- H2O + trans-Oct-2-enoyl-[acp] <=> (3R)-3-Hydroxyoctanoyl-[acyl-carrier protein] in the intracellular. (3R)-3-Hydroxybutanoyl-[acyl-carrier-protein] hydro-lyase (EC 2.3.1.85, 2.3.1.86, 4.2.1.58, 4.2.1.59, 4.2.1.61), encoded by FAS1 [TBLA_0I03120].
- H(+) + 3-Oxohexanoyl-[acp] + NADPH <=> (R)-3-Hydroxyhexanoyl-[acp] + NADP(+) in the intracellular. (3R)-3-Hydroxyhexanoyl-[acyl-carrier-protein]:NADP+ oxidoreductase (EC 1.1.1.100, 2.3.1.85, 2.3.1.86), encoded by FAS2 [TBLA_0C02010].
- H2O + trans-Hex-2-enoyl-[acp] <=> (R)-3-Hydroxyhexanoyl-[acp] in the intracellular. (3R)-3-Hydroxybutanoyl-[acyl-carrier-protein] hydro-lyase (EC 2.3.1.85, 2.3.1.86, 4.2.1.58, 4.2.1.59), encoded by FAS1 [TBLA_0I03120].
- H(+) + acetoacetyl-[acyl-carrier protein] + NADPH <=> NADP(+) + (3R)-3-Hydroxybutanoyl-[acyl-carrier protein] in the intracellular. (3R)-3-Hydroxybutanoyl-[acyl-carrier protein]:NADP+ oxidoreductase (EC 1.1.1.100, 2.3.1.85, 2.3.1.86), encoded by FAS2 [TBLA_0C02010].
- H2O + But-2-enoyl-[acyl-carrier protein] <=> (3R)-3-Hydroxybutanoyl-[acyl-carrier protein] in the intracellular. (3R)-3-Hydroxybutanoyl-[acyl-carrier-protein] hydro-lyase (EC 4.2.1.58, 4.2.1.59), encoded by FAS1 [TBLA_0I03120].
- H(+) + 3-Oxostearoyl-[acp] + NADPH <=> 3-Hydroxyoctadecanoyl-[acp] + NADP(+) in the intracellular. R07763 (EC 1.1.1.100), encoded by IFA38 [TBLA_0H03430].
- H2O + (2E)-Octadecenoyl-[acp] <=> 3-Hydroxyoctadecanoyl-[acp] in the intracellular. R07764 (EC 4.2.1.134), encoded by PHS1 [TBLA_0C02950].
- H(+) + trans-Hexadec-2-enoyl-[acp] + NADPH <=> NADP(+) + palmitoyl-[acyl-carrier protein] in the intracellular. Hexadecanoyl-[acyl-carrier protein:malonyl-CoA C-acyltransferase(decarboxylating, oxoacyl- and enoyl-reducing and thioester-hydrolysing) (EC 1.3.1.10, 2.3.1.85), encoded by FAS1 [TBLA_0I03120].
- H(+) + trans-Tetradec-2-enoyl-[acp] + NADPH <=> NADP(+) + myristoyl-[acyl-carrier protein] in the intracellular. Tetradecanoyl-[acyl-carrier protein]:malonyl-CoA C-acyltransferase(decarboxylating, oxoacyl- and enoyl-reducing and thioester-hydrolysing) (EC 1.3.1.10, 2.3.1.85), encoded by FAS1 [TBLA_0I03120].
- H(+) + NADH(2-) + trans-Tetradec-2-enoyl-[acp] <=> myristoyl-[acyl-carrier protein] + NAD(+) in the intracellular. Tetradecanoyl-[acyl-carrier protein]:malonyl-CoA C-acyltransferase(decarboxylating, oxoacyl- and enoyl-reducing) (EC 1.3.1.9, 2.3.1.86), encoded by FAS1 [TBLA_0I03120].
- H(+) + NADH(2-) + trans-Dec-2-enoyl-[acp] <=> decanoyl-[acyl-carrier protein] + NAD(+) in the intracellular. Decanoyl-[acyl-carrier protein]:malonyl-CoA C-acyltransferase(decarboxylating, oxoacyl- and enoyl-reducing) (EC 1.3.1.9, 2.3.1.86), encoded by FAS1 [TBLA_0I03120].
- CO(2) + 3-Oxododecanoyl-[acp] + holo-[acyl-carrier protein] <=> decanoyl-[acyl-carrier protein] + carboxyacetyl-[acyl-carrier protein] in the intracellular. Decanoyl-[acyl-carrier protein]:malonyl-[acyl-carrier-protein] C-acyltransferase (decarboxylating) (EC 2.3.1.179, 2.3.1.180, 2.3.1.41, 2.3.1.85, 2.3.1.86), encoded by CEM1 [TBLA_0C04630] or FAS2 [TBLA_0C02010].
- H(+) + trans-Dec-2-enoyl-[acp] + NADPH <=> decanoyl-[acyl-carrier protein] + NADP(+) in the intracellular. Decanoyl-[acyl-carrier protein]:malonyl-CoA C-acyltransferase(decarboxylating, oxoacyl- and enoyl-reducing and thioester-hydrolysing) (EC 1.3.1.10, 2.3.1.85), encoded by FAS1 [TBLA_0I03120].
- H(+) + trans-Oct-2-enoyl-[acp] + NADPH <=> NADP(+) + octanoyl-[acyl-carrier protein] in the intracellular. Octanoyl-[acyl-carrier protein]:malonyl-CoA C-acyltransferase(decarboxylating, oxoacyl- and enoyl-reducing and thioester-hydrolysing) (EC 1.3.1.10, 2.3.1.85), encoded by FAS1 [TBLA_0I03120].
- H(+) + trans-Hex-2-enoyl-[acp] + NADPH <=> Hexanoyl-[acp] + NADP(+) in the intracellular. Hexanoyl-[acyl-carrier protein]:oxoacyl- and enoyl-reducing and thioester-hydrolysing) (EC 1.3.1.10, 2.3.1.85), encoded by FAS1 [TBLA_0I03120].
- CO(2) + 3-Oxooctanoyl-[acp] + holo-[acyl-carrier protein] <=> carboxyacetyl-[acyl-carrier protein] + Hexanoyl-[acp] in the intracellular. hexanoyl-[acyl-carrier protein]:malonyl-[acyl-carrier-protein] C-acyltransferase (decarboxylating) (EC 2.3.1.179, 2.3.1.180, 2.3.1.41, 2.3.1.85, 2.3.1.86), encoded by CEM1 [TBLA_0C04630] or FAS2 [TBLA_0C02010].
- H(+) + NADH(2-) + trans-Hex-2-enoyl-[acp] <=> Hexanoyl-[acp] + NAD(+) in the intracellular. Hexanoyl-[acyl-carrier protein]:malonyl-CoA C-acyltransferase(decarboxylating, oxoacyl- and enoyl-reducing) (EC 1.3.1.9, 2.3.1.86), encoded by FAS1 [TBLA_0I03120].
- H(+) + NADH(2-) + trans-Oct-2-enoyl-[acp] <=> NAD(+) + octanoyl-[acyl-carrier protein] in the intracellular. Octanoyl-[acyl-carrier protein]:malonyl-CoA C-acyltransferase(decarboxylating, oxoacyl- and enoyl-reducing) (EC 1.3.1.9, 2.3.1.86), encoded by FAS1 [TBLA_0I03120].
- H(+) + NADH(2-) + But-2-enoyl-[acyl-carrier protein] <=> Butyryl-[acp] + NAD(+) in the intracellular. Butyryl-[acyl-carrier protein]:malonyl-CoA C-acyltransferase(decarboxylating, oxoacyl- and enoyl-reducing) (EC 1.3.1.9, 2.3.1.86), encoded by FAS1 [TBLA_0I03120].
- CO(2) + 3-Oxohexanoyl-[acp] + holo-[acyl-carrier protein] <=> carboxyacetyl-[acyl-carrier protein] + Butyryl-[acp] in the intracellular. butyryl-[acyl-carrier protein]:malonyl-[acyl-carrier-protein] C-acyltransferase (decarboxylating) (EC 2.3.1.179, 2.3.1.180, 2.3.1.41, 2.3.1.85, 2.3.1.86), encoded by CEM1 [TBLA_0C04630] or FAS2 [TBLA_0C02010].
- H(+) + But-2-enoyl-[acyl-carrier protein] + NADPH <=> Butyryl-[acp] + NADP(+) in the intracellular. Butyryl-[acyl-carrier protein]:malonyl-CoA C-acyltransferase(decarboxylating, oxoacyl- and enoyl-reducing and thioester-hydrolysing) (EC 1.3.1.10), encoded by FAS1 [TBLA_0I03120].
- CO(2) + 3-Oxodecanoyl-[acp] + holo-[acyl-carrier protein] <=> carboxyacetyl-[acyl-carrier protein] + octanoyl-[acyl-carrier protein] in the intracellular. Octanoyl-[acyl-carrier protein]:malonyl-[acyl-carrier-protein] C-acyltransferase (decarboxylating) (EC 2.3.1.179, 2.3.1.180, 2.3.1.41, 2.3.1.85, 2.3.1.86), encoded by CEM1 [TBLA_0C04630] or FAS2 [TBLA_0C02010].
- acetyl-[acyl-carrier protein] + carboxyacetyl-[acyl-carrier protein] <=> acetoacetyl-[acyl-carrier protein] + CO(2) + holo-[acyl-carrier protein] in the intracellular. Acyl-[acyl-carrier-protein]:malonyl-[acyl-carrier-protein] C-acyltransferase (decarboxylating) (EC 2.3.1.179, 2.3.1.180, 2.3.1.41, 2.3.1.85, 2.3.1.86), encoded by FAS2 [TBLA_0C02010] or CEM1 [TBLA_0C04630].
- CoA + carboxyacetyl-[acyl-carrier protein] <=> malonyl-CoA(5-) + holo-[acyl-carrier protein] in the intracellular. Malonyl-CoA:[acyl-carrier-protein] S-malonyltransferase (EC 2.3.1.0, 2.3.1.39, 2.3.1.85, 2.3.1.86), encoded by MCT1 [TBLA_0B04030] or FAS1 [TBLA_0I03120].
- CoA + acetyl-[acyl-carrier protein] <=> acetyl-CoA(4-) + holo-[acyl-carrier protein] in the intracellular. acetyl-CoA:[acyl-carrier-protein] S-acetyltransferase (EC 2.3.1.179, 2.3.1.180, 2.3.1.38, 2.3.1.41, 2.3.1.85, 2.3.1.86), encoded by FAS1 [TBLA_0I03120].
- H(+) + malonyl-CoA(5-) + ADP + phosphate <=> acetyl-CoA(4-) + ATP + bicarbonate in the intracellular. Acetyl-CoA:carbon-dioxide ligase (ADP-forming) (EC 6.4.1.2), encoded by TBLA0G01810 [TBLA_0G01810].
- H(+) + NADH(2-) + (2E)-Octadecenoyl-[acp] <=> Octadecanoyl-[acyl-carrier protein] + NAD(+) in the intracellular. R07765 (EC 1.3.1.93), encoded by TSC13 [TBLA_0B01660].
- Oleoyl-[acyl-carrier protein] + 2 H2O + an oxidized electron acceptor <=> Octadecanoyl-[acyl-carrier protein] + AH2 + dioxygen in the intracellular. Acyl-[acyl-carrier-protein],hydrogen-donor:oxygen oxidoreductase (EC 1.14.19.2), encoded by OLE1 [TBLA_0C06220].
- diphosphate(3-) + AMP + palmitoyl-CoA <=> palmitate + CoA + ATP in the intracellular. Palmitate:CoA ligase (AMP-forming) (EC 6.2.1.12, 6.2.1.3), encoded by FAA1 [TBLA_0B02740] or TBLA0D00660 [TBLA_0D00660] or FAA2 [TBLA_0D04470].

Genes: CEM1, ELO3, FAS2, FAS1, MCT1, FAA1, TBLA0D00660, FAA2, TBLA0G01810, IFA38, PHS1, TSC13, OLE1